One subsystem of C_acetobutylicum (DriesClose/Validation-PaRMMoSaHN), a genome-scale metabolic model of an organism or community that the file does not name: 6 reactions and 2 genes.

1. 3alpha-Hydroxy-5beta-cholanate:NAD+ oxidoreductase, EC 1.1.1.52
   NAD + Lithocholate ⇌ H+ + NADH + 3-Oxo-5beta-cholanate  (cytosol)
   Genes: BCPNCO_18240
   KEGG R04139; MetaNetX MNXR108682

2. lithocholate dehydrogenase, EC 1.1.1.392
   NADP + Lithocholate ⇌ H+ + NADPH + 3-Oxo-5beta-cholanate  (cytosol)
   Genes: BCPNCO_18240

3. 3beta-hydroxycholanate 3-dehydrogenase (NAD+) forming isoLCA, EC 1.1.1.391
   NAD + Isolithocholate ⇌ H+ + NADH + 3-Oxo-5beta-cholanate  (cytosol)
   Genes: BCPNCO_13360 or BCPNCO_18240

4. 3beta-hydroxycholanate 3-dehydrogenase (NAD+) forming isoDCA, EC 1.1.1.391
   NAD + 3beta,12alpha-dihydroxy-5beta-cholan-24-oate ⇌ H+ + NADH + (5beta,12alpha)-12-hydroxy-3-oxocholan-24-oate  (cytosol)
   Genes: BCPNCO_13360 or BCPNCO_18240

5. 3alpha-hydroxycholanate dehydrogenase (NADP+) utilizing DCA, EC 1.1.1.392
   NADP + Deoxycholate ⇌ H+ + NADPH + (5beta,12alpha)-12-hydroxy-3-oxocholan-24-oate  (cytosol)
   Genes: BCPNCO_18240

6. 3alpha-hydroxycholanate dehydrogenase (NAD+) utilizing DCA, EC 1.1.1.52
   NAD + Deoxycholate ⇌ H+ + NADH + (5beta,12alpha)-12-hydroxy-3-oxocholan-24-oate  (cytosol)
   Genes: BCPNCO_18240

Subsystem: ISOBILE-BIOSYN